SRR9205976.asm1 (Gibbons-Lab/2021_microbiome_course_data): Fatty acid activation
Organism: an organism or community that the file does not name
5 reactions and 5 genes.
The model file names no subsystems; reactions are grouped by the subsystem or pathway that their identifiers have in BiGG, VMH, KEGG or MetaCyc, so a group may be only a fragment of its pathway.

1. Fatty acid  CoA ligase  hexadecanoate (FACOAL160), EC 6.2.1.3
   ATP + CoA + Hexadecanoate (n-C16:0) => AMP + Palmitoyl-CoA (n-C16:0CoA) + Diphosphate  (cytosol)
   Genes: k141_12_32 or k141_25_121 or k141_39_28 or k141_5_173 or k141_60_73
   Rhea 30751, 30752; KEGG R01280; MetaNetX MNXR99153

2. Fatty acid  CoA ligase  hexadecenoate (FACOAL161)
   ATP + CoA + Hexadecenoate (n-C16:1) => AMP + Hexadecenoyl-CoA (n-C16:1CoA) + Diphosphate  (cytosol)
   Genes: k141_12_32 or k141_25_121 or k141_39_28 or k141_5_173 or k141_60_73
   MetaNetX MNXR99156

3. Fatty acid  CoA ligase  octadecanoate (FACOAL180), EC 6.2.1.3
   ATP + CoA + Octadecanoate (n-C18:0) => AMP + Diphosphate + Stearoyl-CoA (n-C18:0CoA)  (cytosol)
   Genes: k141_12_32 or k141_25_121 or k141_39_28 or k141_60_73
   Rhea 33615, 33616; MetaNetX MNXR99164

4. Fatty acid  CoA ligase  octadecenoate (FACOAL181)
   ATP + CoA + Octadecenoate (n-C18:1) => AMP + Octadecenoyl-CoA (n-C18:1CoA) + Diphosphate  (cytosol)
   Genes: k141_12_32 or k141_25_121 or k141_39_28 or k141_5_173 or k141_60_73
   MetaNetX MNXR99168

5. Fatty-acid--CoA ligase (octanoate) (FACOAL80), EC 6.2.1.3
   ATP + CoA + Octanoate (n-C8:0) => AMP + Octanoyl-CoA (n-C8:0CoA) + Diphosphate  (cytosol)
   Genes: k141_25_121 or k141_39_28 or k141_60_73
   Rhea 33631, 33632; MetaNetX MNXR99205